One subsystem of AGORA2 Klebsiella pneumoniae subsp pneumoniae KpQ3, a genome-scale metabolic model of Klebsiella pneumoniae subsp pneumoniae KpQ3, version 2.01: 10 reactions and 9 genes.
Reactions are grouped by the subsystem they have in other AGORA2 strains.

1. UDP-apiose:apigenin 7-O-beta-D-glucoside 2-O-beta-D-apiofuranosyltransferase
   Apigenin 7-O-beta-D-glucoside + UDP-apiose <=> Apigenin 7-O-[beta-D-apiosyl-(1->2)-beta-D-glucoside] + proton + UDP  (cytoplasm)
   Genes: B819_RS04690

2. arabinotriose arabinosidase, periplasmatic
   Arabinotriose + 2 Water => 3 L-arabinose  (periplasm)

3. ATP:L-arabinose 1-phosphotransferase
   L-arabinose + ATP <=> ADP + beta-L-Arabinose 1-phosphate  (cytoplasm)
   Genes: B819_RS23680 or WP_002882885.1

4. a-galactosidase (stachyose), EC 3.2.1.22
   Water + Stachyose <=> D-Galactose + Raffinose  (cytoplasm)
   Genes: B819_RS23615 or B819_RS01395 or WP_004178018.1

5. Raffinose galactohydrolase, EC 3.2.1.22
   Water + Raffinose => D-Galactose + Sucrose  (cytoplasm)
   Genes: B819_RS01395 or WP_004178018.1 or B819_RS23615

6. sucrose hydrolyzing enzyme, EC 3.2.1.26
   Water + Sucrose => D-Fructose + D-glucose  (cytoplasm)

7. raffinose hydrolyzing enzyme, EC 3.2.1.26
   Water + Raffinose => D-Fructose + Melibiose  (cytoplasm)

8. a-galactosidase (melibiose), EC 3.2.1.22
   Water + Melibiose => D-Galactose + D-glucose  (cytoplasm)
   Genes: B819_RS01395 or WP_004178018.1 or B819_RS23615

9. Vicianin hydrolase
   Benzaldehyde cyanohydrin + Vicianose <=> Water + (R)-Vicianin  (cytoplasm)
   Genes: B819_RS11450 or B819_RS22745 or B819_RS23090

10. Xylotetraose degradation
   4 Water + Xylooligosaccharide, xylotetraose => 4 aldehydo-D-xylose  (cytoplasm)

Subsystem: Plant polysaccharide degradation